AGORA2 Helicobacter pylori CPY6261: CoA synthesis
Organism: Helicobacter pylori CPY6261
11 reactions and 10 genes.
Reactions are grouped by the subsystem they have in other AGORA2 strains.

1. acyl-carrier protein synthase, EC 2.7.8.7
   apoprotein + CoA -> acyl carrier protein + H+ + adenosine 3,5-bismonophosphate(4-)  (cytoplasm)
   Genes: DV55_RS06270

2. 3-methyl-2-oxobutanoate hydroxymethyltransferase, EC 2.1.2.11
   3-methyl-2-oxobutanoate + H2O + 5,10-Methylenetetrahydrofolate -> 2-Dehydropantoate + 5,6,7,8-Tetrahydrofolate  (cytoplasm)
   Genes: 992019.3.697.peg

3. 2 dehydropantoate 2 reductase, EC 1.1.1.169
   2-Dehydropantoate + H+ + NADPH <-> NADP+ + (R)-Pantoate  (cytoplasm)
   Genes: DV55_RS05265 or WP_001207811.1

4. pantothenate synthase, EC 6.3.2.1
   beta-alanine + ATP + (R)-Pantoate -> AMP + H+ + (R)-Pantothenate + Diphosphate  (cytoplasm)
   Genes: 992019.3.239.peg

5. Pantothenate Kinase, EC 2.7.1.33
   ATP + (R)-Pantothenate -> D-4-Phosphopantothenate + ADP + H+  (cytoplasm)
   Genes: 992019.3.796_9.peg

6. Phosphopantothenate-Cysteine Ligase, EC 6.3.2.-, 6.3.2.5
   D-4-Phosphopantothenate + ATP + L-cysteine -> N-((R)-4-Phosphopantothenoyl)-L-cysteine + AMP + H+ + Diphosphate  (cytoplasm)
   Genes: DV55_RS06100

7. Phosphopantothenoylcysteine Decarboxylase, EC 4.1.1.36
   N-((R)-4-Phosphopantothenoyl)-L-cysteine + H+ -> CO2 + Pantetheine 4-phosphate  (cytoplasm)
   Genes: 992019.3.815.peg

8. Phosphopantetheine Adenylyltransferase (Ec 2.7.7.3)
   ATP + H+ + Pantetheine 4-phosphate -> Dephospho-CoA + Diphosphate  (cytoplasm)
   Genes: 992019.3.77_15.peg

9. Dephospho Coenzyme A Kinase, EC 2.7.1.24
   ATP + Dephospho-CoA -> ADP + CoA + H+  (cytoplasm)
   Genes: 992019.3.824_12.peg

10. ATP:Pantothenate 4-Phosphotransferase, EC 2.7.1.33
   ATP + pantetheine <-> ADP + H+ + Pantetheine 4-phosphate  (cytoplasm)
   Genes: 992019.3.796_9.peg

11. (R)-4-Phosphopantothenate:L-Cysteine Ligase Ec:6.3.2.5
   D-4-Phosphopantothenate + CTP + L-cysteine -> N-((R)-4-Phosphopantothenoyl)-L-cysteine + CMP + H+ + Diphosphate  (cytoplasm)
   Genes: 992019.3.815.peg

Genes: DV55_RS06270, 992019.3.824_12.peg, DV55_RS05265, WP_001207811.1, 992019.3.697.peg, 992019.3.239.peg, 992019.3.796_9.peg, 992019.3.815.peg, DV55_RS06100, 992019.3.77_15.peg